999415.3 (emmamglass/ProbioticsAndWomensHealth): Riboflavin metabolism
Organism: Eggerthia catenaformis OT 569 = DSM 20559
4 reactions and 23 genes.
The model file names no subsystems; reactions are grouped by the subsystem or pathway that their identifiers have in BiGG, VMH, KEGG or MetaCyc, so a group may be only a fragment of its pathway.
The model names genes by KEGG entries, such as anm:GFC28_1831. These are probably homologs, not this organism's own genes.

1. 5-amino-6-(5-phosphoribitylamino)uracil phosphatase, EC 3.1.3.-, 3.1.3.104
   5-Amino-6--5-phosphoribitylaminouracil + H2O → Phosphate + 4--1-D-Ribitylamino-5-aminouracil  (cytosol)
   Genes: anm:GFC28_1831 or pkb:B4V02_04740 or macr:BHM04_06475 or lko:ABN16_13025 or bby:CY96_14800 or cdj:BFC22_05320 or pof:GS400_19460 or bmet:BMMGA3_09445 or bcir:C2I06_06820 or mgly:NCTC10194_00136 or ebm:SG0102_09960 or mgly:NCTC10194_00455 or pll:I858_008085 or lpb:SH83_07175 or kzo:NCTC404_02337 or bpu:BPUM_1037 or rter:IDM49_00360 or erm:EYR00_04730 or grc:GI584_04665 or hmn:HM131_02740 or ptl:AOT13_15145

2. ATP:riboflavin 5'-phosphotransferase, EC 2.7.1.26
   Riboflavin + ATP ⇌ FMN + ADP  (cytosol)
   Genes: ebm:SG0102_19280 or sbr:SY1_23010

3. ATP:FMN adenylyltransferase, EC 2.7.7.2
   ATP + FMN → FAD + PPi  (cytosol)
   Genes: ebm:SG0102_19280 or sbr:SY1_23010

4. Fmn Hydrolase, EC 3.1.3.-, 3.1.3.102, 3.1.3.2
   H2O + FMN → Phosphate + H+ + Riboflavin  (cytosol)
   Genes: cdj:BFC22_05320 or ebm:SG0102_09960 or erm:EYR00_04730